1-Acyl-sn-glycero-3-phosphoethanolamine (N-C12:0) metabolism (SMP0678262)

Organism: Shewanella denitrificans (strain OS217 / ATCC BAA-1090 / DSM 15013)
Category: Metabolite Pathway / Metabolic
Propagated by homology from SMP0652505

Summary:
The metabolism of 1-Acyl-sn-glycero-3-phosphoethanolamine compounds represents a tightly coordinated sequence of biosynthetic and degradative processes that connect lipid metabolism with central carbon pathways such as glycolysis. The pathway typically begins with the formation of glycerol 3-phosphate, generated through the NADPH-dependent reduction of dihydroxyacetone phosphate (DHAP) by glycerol-3-phosphate dehydrogenase, linking the lipid pathway to glycolytic intermediates. This glycerol 3-phosphate then serves as a foundational scaffold for phospholipid biosynthesis. In the first acylation step, glycerol-3-phosphate acyltransferase transfers an acyl group from a corresponding acyl-CoA (such as lauroyl-, myristoyl-, or palmitoyl-CoA) to the sn-1 position, producing a lysophosphatidic acid (LysoPA) species. A second acyl chain, typically unsaturated, is added at the sn-2 position by 1-acylglycerol-3-phosphate O-acyltransferase, forming a fully acylated phosphatidic acid (PA). This PA is then activated by CDP-diglyceride synthetase using cytidine triphosphate (CTP) to yield CDP-diacylglycerol (CDP-DG), a key intermediate in the biosynthesis of phospholipids. Through the action of phosphatidylserine synthase, L-serine is incorporated to form phosphatidylserine (PS), which is subsequently decarboxylated by phosphatidylserine decarboxylase to produce phosphatidylethanolamine (PE). This PE can then undergo N-acylation of its ethanolamine headgroup, catalyzed by phospholipase A1, which transfers an additional acyl group (often saturated) from an acyl-CoA to form 1-Acyl-sn-glycero-3-phosphoethanolamine (N-acyl-PE). At this point, the N-acyl-PE molecule may function as a membrane-associated signaling or structural lipid. However, it can also be routed back into central metabolism. Glycerophosphoryl diester phosphodiesterase hydrolyzes the compound to yield 1-acyl-sn-glycerol 3-phosphate, ethanolamine, and a proton. The liberated ethanolamine is further catabolized by ethanolamine ammonia-lyase, which converts it into acetaldehyde and ammonia. Acetaldehyde is then oxidized by acetaldehyde dehydrogenase in the presence of NAD⁺ and Coenzyme A to form acetyl-CoA, a core metabolic intermediate that feeds directly into the TCA cycle or glycolysis via the acetyl-CoA.